One subsystem of IJN1463EXP_duplicated (brsynth/damn_library), a genome-scale metabolic model of Pseudomonas putida KT2440: 21 reactions and 22 genes.
The model file names no subsystems; reactions are grouped by the subsystem or pathway that their identifiers have in BiGG, VMH, KEGG or MetaCyc, so a group may be only a fragment of its pathway.

1. Arginyl-tRNA synthetase, EC 6.1.1.19
   L-Arginine + ATP + TRNA(Arg) => AMP + L-Arginyl-tRNA(Arg) + Diphosphate  (cytosol)
   Genes: argS [PP_5089]

2. Cysteinyl-tRNA synthetase, EC 6.1.1.16, 6.1.1.15
   ATP + L-Cysteine + TRNA(Cys) => AMP + L-Cysteinyl-tRNA(Cys) + Diphosphate  (cytosol)
   Genes: cysS [PP_2905]

3. Glutaminyl-tRNA synthetase, EC 6.1.1.18
   ATP + L-Glutamine + TRNA(Gln) => AMP + L-Glutaminyl-tRNA(Gln) + Diphosphate  (cytosol)
   Genes: glnS [PP_2904]

4. Glycyl-tRNA synthetase, EC 6.1.1.14
   ATP + Glycine + TRNA(Gly) => AMP + Glycyl-tRNA(Gly) + Diphosphate  (cytosol)
   Genes: glyS [PP_0060] and glyQ [PP_0061]

5. Histidyl-tRNA synthetase, EC 6.1.1.21
   ATP + L-Histidine + TRNA(His) => AMP + L-Histidyl-tRNA(His) + Diphosphate  (cytosol)
   Genes: hisS [PP_0854]

6. Isoleucyl-tRNA synthetase, EC 6.1.1.5
   ATP + L-Isoleucine + TRNA(Ile) => AMP + L-Isoleucyl-tRNA(Ile) + Diphosphate  (cytosol)
   Genes: ileS [PP_0603]

7. Leucyl-tRNA synthetase, EC 6.1.1.4
   ATP + L-Leucine + TRNA(Leu) => AMP + L-Leucyl-tRNA(Leu) + Diphosphate  (cytosol)
   Genes: leuS [PP_4794]

8. Lysyl-tRNA synthetase, EC 6.1.1.6
   ATP + L-Lysine + TRNA(Lys) => AMP + L-Lysine-tRNA (Lys) + Diphosphate  (cytosol)
   Genes: lysS [PP_1496]

9. Methionyl-tRNA synthetase, EC 6.1.1.10
   ATP + L-Methionine + TRNA(Met) => AMP + L-Methionyl-tRNA (Met) + Diphosphate  (cytosol)
   Genes: metG [PP_1097]

10. Methionyl-tRNA formyltransferase, EC 2.1.2.9
   10-Formyltetrahydrofolate + L-Methionyl-tRNA (Met) => N-Formylmethionyl-tRNA + H+ + 5,6,7,8-Tetrahydrofolate  (cytosol)
   Genes: fmt [PP_0067]

11. Phenylalanyl-tRNA synthetase, EC 6.1.1.20
   ATP + L-Phenylalanine + TRNA(Phe) => AMP + L-Phenylalanyl-tRNA(Phe) + Diphosphate  (cytosol)
   Genes: pheS [PP_2469] and pheT [PP_2470]

12. Prolyl-tRNA synthetase, EC 6.1.1.15
   ATP + L-Proline + TRNA(Pro) => AMP + Diphosphate + L-Prolyl-tRNA(Pro)  (cytosol)
   Genes: proS [PP_1205]

13. Seryl-tRNA synthetase, EC 6.1.1.11
   ATP + L-Serine + TRNA(Ser) => AMP + Diphosphate + L-Seryl-tRNA(Ser)  (cytosol)
   Genes: serS [PP_4000]

14. Seryl-tRNA synthetase (selenocystein), EC 6.1.1.11
   ATP + L-Serine + TRNA(SeCys) => AMP + Diphosphate + L-Seryl-tRNA(Sec)  (cytosol)
   Genes: serS [PP_4000]

15. Selenocysteine synthase, EC 2.9.1.1
   Selenophosphate + L-Seryl-tRNA(Sec) => H+ + Phosphate + L-Selenocysteinyl-tRNA(Sec)  (cytosol)
   Genes: selA [PP_0493]

16. Threonyl-tRNA synthetase, EC 6.1.1.3
   ATP + L-Threonine + TRNA(Thr) => AMP + Diphosphate + L-Threonyl-tRNA(Thr)  (cytosol)
   Genes: thrS [PP_2465]

17. Tryptophanyl-tRNA synthetase, EC 6.1.1.2
   ATP + TRNA(Trp) + L-Tryptophan => AMP + Diphosphate + L-Tryptophanyl-tRNA(Trp)  (cytosol)
   Genes: trpS [PP_1311]

18. Tyrosyl-tRNA synthetase, EC 6.1.1.1
   ATP + TRNA(Tyr) + L-Tyrosine => AMP + Diphosphate + L-Tyrosyl-tRNA(Tyr)  (cytosol)
   Genes: tyrS [PP_0436]

19. Valyl-tRNA synthetase, EC 6.1.1.9
   ATP + TRNA(Val) + L-Valine => AMP + Diphosphate + L-Valyl-tRNA(Val)  (cytosol)
   Genes: valS [PP_0977]

20. Alanyl-tRNA synthetase, EC 6.1.1.7
   L-Alanine + ATP + TRNA(Ala) => L-Alanyl-tRNA(Ala) + AMP + Diphosphate  (cytosol)
   Genes: alaS [PP_4474]

21. Aspartyl-tRNA synthetase, EC 6.1.1.12, 6.1.1.23
   L-Aspartate + ATP + TRNA(Asp) => AMP + L-Aspartyl-tRNA(Asp) + Diphosphate  (cytosol)
   Genes: aspS [PP_1213]

Subsystem: tRNA charging